AGORA2 Streptococcus agalactiae BSU248: Pyruvate metabolism
Organism: Streptococcus agalactiae BSU248
23 reactions and 38 genes.

reaction | equation | compartment | EC | gene rule | PMID
aldehyde dehydrogenase (aminoacetaldehyde, nad[c]) | Aminoacetaldehyde + Water + Nicotinamide adenine dinucleotide ⇌ Glycine + 2 proton + Nicotinamide adenine dinucleotide - reduced | cytosol | 1.2.1.3 | WP_000323650.1 | -
acetate kinase | Acetate + ATP ⇌ Acetyl phosphate + ADP | cytosol | 2.7.2.1 | WP_000047534.1 or SAG0095_RS114345 | -
phosphotransacetylase | Acetyl-CoA + hydrogenphosphate ⇌ Acetyl phosphate + Coenzyme A | cytosol | 2.3.1.8 | WP_032455489.1 or SAG0095_RS111570 | -
acetoin dehydrogenase | (R)-Acetoin + Nicotinamide adenine dinucleotide → Diacetyl + proton + Nicotinamide adenine dinucleotide - reduced | cytosol | 1.1.1.5 | SAG0095_RS118175 | -
(R)-Acetoin racemase | (R)-Acetoin ⇌ (S)-Acetoin | cytosol | - | SAG0095_RS112060 or WP_000106178.1 or SAG0095_RS112260 | -
alcohol dehydrogenase (glycerol) | D-Glyceraldehyde + proton + Nicotinamide adenine dinucleotide - reduced ⇌ Glycerol + Nicotinamide adenine dinucleotide | cytosol | 1.1.1.1 | QOR44_RS07990 or SAG0095_RS120995 or SAG0095_RS120990 | -
S lactate acetaldehyde lyase formate forming | L-lactate → Acetaldehyde + Formate | cytosol | - | SAG0095_RS116820 | -
acetaldehyde dehydrogenase (acetylating) | Acetaldehyde + Coenzyme A + Nicotinamide adenine dinucleotide ⇌ Acetyl-CoA + proton + Nicotinamide adenine dinucleotide - reduced | cytosol | 1.2.1.10 | SAG0095_RS120990 | -
Acetyl-CoA:carbon-dioxide ligase (ADP-forming) | Acetyl-CoA + Carboxybiotin-carboxyl-carrier protein → Holocarboxylase (biotin covalent bound to Lys residue of apoC) + Malonyl-CoA | cytosol | 6.4.1.2 | SAG0095_RS113595 and SAG0095_RS113600 | -
L-Lactate dehydrogenase, irreversible | 2 Ferricytochrome c + L-lactate → 2 Ferrocytochrome C + 2 proton + Pyruvate | cytosol | - | SAG0095_RS114735 or SAG0095_RS117975 or WP_017646721.1 or QOR44_RS04470 | -
2-aceto-2-hydroxybutanoate synthase | 2-Oxobutanoate + proton + Pyruvate → (S)-2-Aceto-2-hydroxybutanoate + Carbon dioxide | cytosol | 2.2.1.6 | alsS | -
D-Lactate Dehydrogenase | D-lactate + Nicotinamide adenine dinucleotide ⇌ proton + Nicotinamide adenine dinucleotide - reduced + Pyruvate | cytosol | 1.1.1.28 | SAG0095_RS115865 or SAG0095_RS115865 | -
pyruvate formate lyase | Coenzyme A + Pyruvate → Acetyl-CoA + Formate | cytosol | 2.3.1.54 | (SAG0095_RS117205 or SAG0095_RS113510) or (SAG0095_RS119700 or SAG0095_RS113480) | -
L-Lactate dehydrogenase (ubiquinone) | L-lactate + Ubiquinone-8 → Pyruvate + Ubiquinol-8 | cytosol | 1.1.2.3 | QOR44_RS04470 or WP_017646721.1 or SAG0095_RS114735 or SAG0095_RS117975 | -
L-Lactate dehydrogenase (menaquinone) | L-lactate + Menaquinone 8 → Menaquinol 8 + Pyruvate | cytosol | 1.1.2.3 | SAG0095_RS114735 or SAG0095_RS117975 or QOR44_RS04470 or WP_017646721.1 | -
Malic Enzyme (NADP) | L-malate + Nicotinamide adenine dinucleotide phosphate → Carbon dioxide + Nicotinamide adenine dinucleotide phosphate - reduced + Pyruvate | cytosol | 1.1.1.40 | SAG0095_RS112655 | -
phosphoenolpyruvate carboxylase, reversible | proton + Oxaloacetate + hydrogenphosphate ⇌ Carbon dioxide + Water + Phosphoenolpyruvate | cytosol | 4.1.1.31 | SAG0095_RS115550 or WP_000019267.1 | -
Dihydroxyacetone phosphotransferase | glycerone + Phosphoenolpyruvate → Dihydroxyacetone phosphate + Pyruvate | cytosol | 2.7.1.121 | SAG0095_RS117545 or SAG0095_RS117545 or SAG0095_RS117550 or SAG0095_RS117555 | -
Pyrophosphate:acetate phosphotransferase | Acetate + Diphosphate → Acetyl phosphate + hydrogenphosphate | cytosol | - | WP_000237846.1 or SAG0095_RS116550 or SAG0095_RS116250 or arcC | -
D-Lactate dehydrogenase irreversible | 2 Ferricytochrome c + D-lactate → 2 Ferrocytochrome C + 2 proton + Pyruvate | cytosol | 1.1.2.4, 1.1.2.5 | SAG0095_RS115865 | -
Hydroxyacylglutathione Hydrolase | Water + (R)-S-lactoylglutathionate(1-) → Reduced glutathione + proton + D-lactate | cytosol | 3.1.2.6 | SAG0095_RS118180 | -
Lactoylglutathione Lyase | Reduced glutathione + methylglyoxal → (R)-S-lactoylglutathionate(1-) | cytosol | 4.4.1.5 | SAG0095_RS119005 or gloA | -
D-lactate dehydrogenase | D-lactate + Ubiquinone-8 → Pyruvate + Ubiquinol-8 | cytosol | 1.1.2.4 | SAG0095_RS115865 | -

Genes: WP_000323650.1, SAG0095_RS120990, SAG0095_RS113595, SAG0095_RS113600, alsS, WP_000047534.1, SAG0095_RS114345, SAG0095_RS118175, SAG0095_RS112060, WP_000106178.1, SAG0095_RS112260, QOR44_RS07990, SAG0095_RS120995, SAG0095_RS117545, SAG0095_RS117550, SAG0095_RS117555, SAG0095_RS115865, SAG0095_RS118180, SAG0095_RS116820, SAG0095_RS119005, gloA, SAG0095_RS114735, SAG0095_RS117975, WP_017646721.1, QOR44_RS04470, SAG0095_RS112655, SAG0095_RS117205, SAG0095_RS113510, SAG0095_RS119700, SAG0095_RS113480, SAG0095_RS115550, WP_000019267.1, WP_000237846.1, SAG0095_RS116550, SAG0095_RS116250, arcC, WP_032455489.1, SAG0095_RS111570